# Cardiolipin Biosynthesis CL(14:0/22:5(7Z,10Z,13Z,16Z,19Z)/22:6(4Z,7Z,10Z,13Z,16Z,19Z)/18:2(9Z,12Z)) (SMP0299350)

Organism: Mus musculus
Category: Metabolite Pathway / Metabolic

## Description
Cardiolipin (CL) is an important component of the inner mitochondrial membrane where it constitutes about 20% of the total lipid composition. It is essential for the optimal function of numerous enzymes that are involved in mitochondrial energy metabolism (Wikipedia). Cardiolipin biosynthesis occurs mainly in the mitochondria, but there also exists an alternative synthesis route for CDP-diacylglycerol that takes place in the endoplasmic reticulum. This second route may supplement this pathway. All membrane-localized enzymes are coloured dark green in the image. First, dihydroxyacetone phosphate (or glycerone phosphate) from glycolysis is used by the cytosolic enzyme glycerol-3-phosphate dehydrogenase [NAD(+)] to synthesize sn-glycerol 3-phosphate. Second, the mitochondrial outer membrane enzyme glycerol-3-phosphate acyltransferase esterifies an acyl-group to the sn-1 position of sn-glycerol 3-phosphate to form 1-acyl-sn-glycerol 3-phosphate (lysophosphatidic acid or LPA). Third, the enzyme 1-acyl-sn-glycerol-3-phosphate acyltransferase converts LPA into phosphatidic acid (PA or 1,2-diacyl-sn-glycerol 3-phosphate) by esterifying an acyl-group to the sn-2 position of the glycerol backbone. PA is then transferred to the inner mitochondrial membrane to continue cardiolipin synthesis. Fourth, magnesium-dependent phosphatidate cytidylyltransferase catalyzes the conversion of PA into CDP-diacylglycerol. Fifth, CDP-diacylglycerol--glycerol-3-phosphate 3-phosphatidyltransferase synthesizes phosphatidylglycerophosphate (PGP). Sixth, phosphatidylglycerophosphatase and protein-tyrosine phosphatase dephosphorylates PGP to form phosphatidylglycerol (PG). Last, cardiolipin synthase catalyzes the synthesis of cardiolipin by transferring a phosphatidyl group from a second CDP-diacylglycerol to PG. It requires a divalent metal cation cofactor.

## References
PMID 3027100, PMID 3755721, PMID 3015943, PMID 1721057, PMID 16682971, PMID 16141072